L-leucine degradation III in an organism or community that the file does not name
Subsystem of 382_genome (pavan-kumar-s/community_modelling), a genome-scale metabolic model of an organism or community that the file does not name. It holds 20 reactions and 9 genes.

- NAD + Ethanol <=> H+ + NADH + Acetaldehyde in the cytosol. Ethanol:NAD+ oxidoreductase (EC 1.1.1.1), encoded by NODE_1_81188_80187.
- NAD + Glycerol <=> H+ + NADH + D-Glyceraldehyde in the cytosol. Glycerol:NAD+ oxidoreductase (EC 1.1.1.1), encoded by NODE_1_81188_80187 or NODE_1_350807_349956 or NODE_1_3610190_3609360 or NODE_1_1691403_1692242.
- 2-Oxoglutarate + L-Leucine <=> L-Glutamate + 4MOP in the cytosol. L-Leucine:2-oxoglutarate aminotransferase (EC 2.6.1.42), encoded by NODE_1_2511953_2512837.
- 2-Oxoglutarate + L-Valine <=> L-Glutamate + 3-Methyl-2-oxobutanoate in the cytosol. L-Valine:2-oxoglutarate aminotransferase (EC 2.6.1.42), encoded by NODE_1_2511953_2512837.
- 2-Oxoglutarate + L-Isoleucine <=> L-Glutamate + 3MOP in the cytosol. L-Isoleucine:2-oxoglutarate aminotransferase (EC 2.6.1.42), encoded by NODE_1_2511953_2512837.
- NAD + Retinol <=> H+ + NADH + Retinal in the cytosol. Retinol:NAD+ oxidoreductase (EC 1.1.1.105), encoded by NODE_1_3810557_3809751 or NODE_1_81188_80187.
- H+ + NADH + Propanal <=> NAD + Optal in the cytosol. Propane-1,3-diol:NAD+ 1-oxidoreductase (EC 1.1.1.1), encoded by NODE_1_81188_80187 or NODE_1_2307290_2306157 or NODE_1_1412521_1411376 or NODE_1_1089688_1088564.
- NAD + 2-phenylethanol <=> H+ + NADH + alpha-Tolualdehyde in the cytosol. Phenylethylalcohol:NAD+ oxidoreductase (EC 1.1.1.1), encoded by NODE_1_81188_80187.
- NAD + Tyrosol <=> H+ + NADH + 4-Hydroxyphenylacetaldehyde in the cytosol. 4-Hydroxyphenylethanol:NAD+ oxidoreductase (EC 1.1.1.1), encoded by NODE_1_81188_80187.
- NAD + 5beta-Cholestane-3alpha,7alpha,26-triol <=> H+ + NADH + 3alpha,7alpha-Dihydroxy-5beta-cholestan-26-al in the cytosol. rxn03282 (EC 1.1.1.1), encoded by NODE_1_81188_80187.
- NAD + 3,4-Dihydroxyphenylethyleneglycol <=> H+ + NADH + 3,4-Dihydroxymandelaldehyde in the cytosol. 3,4-Dihydroxyphenylethyleneglycol:NAD+ oxidoreductase (EC 1.1.1.1), encoded by NODE_1_81188_80187.
- NAD + Isoamyl alcohol <=> H+ + NADH + 3-Methylbutanal in the cytosol. 3-Methylbutanol:NAD(P) oxidoreductase (EC 1.1.1.1), encoded by NODE_1_81188_80187.
- NAD + 1-Naphthalenemethanol <=> H+ + NADH + 1-Naphthaldehyde in the cytosol. 1-hydroxymethylnaphthalene:NAD+ oxidoreductase (EC 1.1.1.1), encoded by NODE_1_81188_80187.
- NAD + (2-Naphthyl)methanol <=> H+ + NADH + 2-Naphthaldehyde in the cytosol. (2-naphthyl)methanol:NAD+ oxidoreductase (EC 1.1.1.1), encoded by NODE_1_81188_80187.
- H+ + NADH + Chloral hydrate => H2O + NAD + Trichloroethanol in the cytosol. Trichloroethanol:NAD+ oxidoreductase (EC 1.1.1.1), encoded by NODE_1_81188_80187.
- H+ + NADH + Aldophosphamide <=> NAD + Alcophosphamide in the cytosol. alcophosphamide:NAD+ oxidoreductase (EC 1.1.1.1), encoded by NODE_1_81188_80187.
- NAD + 2-Phenyl-1,3-propanediol monocarbamate <=> H+ + NADH + 3-Carbamoyl-2-phenylpropionaldehyde in the cytosol. 2-phenyl-1,3-propanediol monocarbamate:NAD+ oxidoreductase (EC 1.1.1.1), encoded by NODE_1_81188_80187.
- NAD + 4-Hydroxy-5-phenyltetrahydro-1,3-oxazin-2-one <=> H+ + NADH + 5-Phenyl-1,3-oxazinane-2,4-dione in the cytosol. 4-hydroxy-5-phenyltetrahydro-1,3-oxazin-2-one:NAD+ oxidoreductase (EC 1.1.1.1), encoded by NODE_1_81188_80187.
- NAD + trans-3-Chloro-2-propene-1-ol <=> H+ + NADH + 3-Chloroallyl aldehyde in the cytosol. trans-3-Chloro-2-propene-1-ol:NAD+ oxidoreductase (EC 1.1.1.1), encoded by NODE_1_81188_80187.
- NAD + cis-3-Chloro-2-propene-1-ol <=> H+ + NADH + cis-3-Chloroallyl aldehyde in the cytosol. cis-3-Chloro-2-propene-1-ol:NAD+ oxidoreductase (EC 1.1.1.1), encoded by NODE_1_81188_80187.